Tryptophan metabolism in Capnocytophaga ochracea DSM 7271
Subsystem of 521097.5 (emmamglass/ProbioticsAndWomensHealth), a genome-scale metabolic model of Capnocytophaga ochracea DSM 7271. It holds 3 reactions and 5 genes.
The model file names no subsystems; reactions are grouped by the subsystem or pathway that their identifiers have in BiGG, VMH, KEGG or MetaCyc, so a group may be only a fragment of its pathway.
The model names genes by KEGG entries, such as lagg:B0E33_10030. These are probably homologs, not this organism's own genes.

1. Indole Acetamide Hydrolase, EC 3.5.1.4
   Indole-3-acetamide + H2O -> Indoleacetate + NH3  (cytosol)
   Genes: lagg:B0E33_10030 or vei:Veis_0353 or pcay:FRD00_18200

2. 2-Oxoadipate Dehydrogenase Complex, EC 1.2.4.2, 1.8.1.4, 2.3.1.61
   2-Oxoadipate + NAD + CoA <-> Glutaryl-CoA + NADH + CO2  (cytosol)
   Genes: coc:Coch_1738

3. 2-Aminomuconate Aminohydrolase, EC 3.5.99.5
   o-Aminomuconate + H2O -> 4-Oxalocrotonate + NH3  (cytosol)
   Genes: dko:I596_660